One subsystem of AGORA2 Lachnoclostridium sp YL32, a genome-scale metabolic model of Lachnoclostridium sp YL32, version 2.01: 23 reactions and 21 genes.
Reactions are grouped by the subsystem they have in other AGORA2 strains.

1. 1,4-beta-D-Glucan glucohydrolase, EC 3.2.1.21
   cellobiose + H2O → 2 D-glucose  (cytoplasm)
   Genes: A4V08_RS16910 or A4V08_RS24955 or A4V08_RS24950
   MetaNetX MNXR6106

2. beta-glucosidase (methyl-alpha-D-glucoside), EC 3.2.1.21
   H2O + alpha-Methyl-D-glucoside ⇌ D-glucose + methanol  (cytoplasm)
   Genes: A4V08_RS16910 or A4V08_RS24955 or A4V08_RS24950
   MetaNetX MNXR94312

3. beta-glucosidase, EC 3.2.1.21
   H2O + beta-Methylglucoside ⇌ D-glucose + methanol  (cytoplasm)
   Genes: A4V08_RS16910 or A4V08_RS24955 or A4V08_RS24950
   MetaNetX MNXR94313

4. Maltose phosphorylase, EC 2.4.1.8
   Maltose + phosphate ⇌ beta D-Glucose 1-phosphate + D-glucose  (cytoplasm)
   Genes: A4V08_RS08295 and A4V08_RS08295
   MetaNetX MNXR93724

5. alpha,alpha-Trehalose:orthophosphate beta-D-glucosyltransferase, EC 2.4.1.64
   phosphate + Trehalose ⇌ beta D-Glucose 1-phosphate + D-glucose  (cytoplasm)
   Genes: A4V08_RS08295 and A4V08_RS08295
   MetaNetX MNXR93767

6. Maltodextrin glucosidase (dextrin), EC 3.2.1.20
   Dextrin + 5 H2O → 6 D-glucose  (cytoplasm)
   Genes: A4V08_RS12515 or A4V08_RS30150
   MetaNetX MNXR94314

7. beta-fructofuranosidase, EC 3.2.1.26
   H2O + Sucrose 6-phosphate → D-Fructose + D-Glucose 6-phosphate  (cytoplasm)
   Genes: A4V08_RS26455 or A4V08_RS05075
   MetaNetX MNXR82862

8. glycogen synthase (ADPGlc), EC 2.4.1.21
   ADP alpha-D-glucoside(2-) → ADP + Glycogen + H+  (cytoplasm)
   Genes: A4V08_RS09200
   MetaNetX MNXR80378

9. glycogen phosphorylase
   Glycogen + phosphate → D-Glucose 1-phosphate  (cytoplasm)
   Genes: A4V08_RS13145 or A4V08_RS06115
   MetaNetX MNXR93939

10. Glucose-1-phosphate cytidylyltransferase (EC 2.7.7.33)
   CTP + D-Glucose 1-phosphate + H+ ⇌ CDPglucose + Diphosphate  (cytoplasm)
   Genes: A4V08_RS13855
   MetaNetX MNXR71287

11. Isomaltose 6-alpha-D-glucanohydrolase, EC 3.2.1.10
   H2O + Isomaltose, Brachiose → 2 D-glucose  (cytoplasm)
   Genes: A4V08_RS30150 or A4V08_RS12515
   MetaNetX MNXR93734

12. trehalose-6-phosphate hydrolase, EC 3.2.1.93
   H2O + alpha,alpha-Trehalose 6-phosphate → D-Glucose 6-phosphate + D-glucose  (cytoplasm)
   Genes: A4V08_RS14120
   MetaNetX MNXR93690

13. Amylomaltase (maltotriose), EC 2.4.1.25
   Maltose + maltotriose → D-glucose + Maltotetraose  (cytoplasm)
   Genes: A4V08_RS32940 or A4V08_RS27355 or A4V08_RS13135
   MetaNetX MNXR94163

14. Amylomaltase (maltotetraose), EC 2.4.1.25
   Maltose + Maltotetraose → D-glucose + maltopentaose  (cytoplasm)
   Genes: A4V08_RS27355 or A4V08_RS32940 or A4V08_RS13135
   MetaNetX MNXR94164

15. Amylomaltase (maltopentaose), EC 2.4.1.25
   Maltose + maltopentaose → D-glucose + Maltohexaose  (cytoplasm)
   Genes: A4V08_RS13135 or A4V08_RS27355 or A4V08_RS32940
   MetaNetX MNXR94165

16. Amylomaltase (maltohexaose), EC 2.4.1.25
   Maltose + Maltohexaose → D-glucose + maltoheptaose  (cytoplasm)
   Genes: A4V08_RS13135 or A4V08_RS32940 or A4V08_RS27355
   MetaNetX MNXR94166

17. Maltodextrin glucosidase (maltoheptaose), EC 3.2.1.1
   H2O + maltoheptaose → D-glucose + Maltohexaose  (cytoplasm)
   Genes: A4V08_RS12515 or A4V08_RS30150
   MetaNetX MNXR94230

18. Maltodextrin glucosidase (maltohexaose), EC 3.2.1.1
   H2O + Maltohexaose → D-glucose + maltopentaose  (cytoplasm)
   Genes: A4V08_RS30150 or A4V08_RS12515
   MetaNetX MNXR94229

19. Maltodextrin glucosidase (maltopentaose), EC 3.2.1.1
   H2O + maltopentaose → D-glucose + Maltotetraose  (cytoplasm)
   Genes: A4V08_RS30150 or A4V08_RS12515
   MetaNetX MNXR93798

20. Maltodextrin glucosidase (maltotetraose), EC 3.2.1.1
   H2O + Maltotetraose → D-glucose + maltotriose  (cytoplasm)
   Genes: A4V08_RS12515 or A4V08_RS30150
   MetaNetX MNXR94228

21. Maltodextrin Glucosidase (Maltotriose), EC 3.2.1.20
   H2O + maltotriose → D-glucose + Maltose  (cytoplasm)
   Genes: A4V08_RS12515 or A4V08_RS30150
   MetaNetX MNXR101619

22. Alpha-Glucosidase, EC 3.2.1.20
   H2O + Maltose → 2 D-glucose  (cytoplasm)
   Genes: A4V08_RS30150 or A4V08_RS12515 or A4V08_RS23990 or A4V08_RS26700 or A4V08_RS19565 or A4V08_RS12510
   KEGG R00028; MetaNetX MNXR101350

23. maltose O-acetyltransferase, EC 2.3.1.79
   Acetyl-CoA + Maltose ⇌ Acetyl-maltose + CoA  (cytoplasm)
   Genes: A4V08_RS12560
   MetaNetX MNXR3392

Subsystem: Starch and sucrose metabolism